657310.3 (emmamglass/PATHGENN): Pentose and glucuronate interconversions
Organism: Enterococcus faecalis
12 reactions and 15 genes.
The model file names no subsystems; reactions are grouped by the subsystem or pathway that their identifiers have in BiGG, VMH, KEGG or MetaCyc, so a group may be only a fragment of its pathway.
The model names genes by KEGG entries, such as ene:ENT_05540. These are probably homologs, not this organism's own genes.

1. Ribulose Phosphate 3 Epimerase (rxn33862_c), EC 5.-.-.-, 5.1.3.1, 5.1.3.22
   L-ribulose-5-phosphate ⇌ L-Xylulose 5-phosphate  (cytosol)
   Genes: ene:ENT_05540 or ssil:SOLI23_06880 or siv:SSIL_2362

2. 5-Dehydro-4-deoxy-D-glucuronate ketol-isomerase (rxn03043_c), EC 5.3.1.17
   5-Dehydro-4-deoxy-D-glucuronate ⇌ 2,5-Diketo-3-deoxy-D-gluconate  (cytosol)
   Genes: efs:EFS1_0306

3. 2-Dehydro-3-deoxy-D-gluconate:NAD+ 5-oxidoreductase (rxn01124_c), EC 1.1.1.125, 1.1.1.127
   NAD + 2-keto-3-deoxygluconate ⇌ 2,5-Diketo-3-deoxy-D-gluconate + NADH + H+  (cytosol)
   Genes: lal:AT746_02835

4. GALU (rxn38117_c), EC 2.7.7.9
   UTP + Glucose-1-phosphate ⇌ UDP-glucose + PPi  (cytosol)
   Genes: efa:EF1746

5. D-mannonate hydro-lyase (rxn03885_c), EC 4.2.1.8
   D-Mannonate → 2-keto-3-deoxygluconate + H2O  (cytosol)
   Genes: efa:EF3135

6. 2,5-dioxopentanoate:NADP+ 5-oxidoreductase (rxn00196_c), EC 1.2.1.26, 1.2.1.3
   2,5-Dioxopentanoate + H2O + NADP ⇌ NADPH + 2-Oxoglutarate + 2 H+  (cytosol)
   Genes: ene:ENT_03190

7. 3-dehydro-L-gulonate-6-phosphate carboxy-lyase (rxn04928_c), EC 4.1.1.85
   3-keto-L-gulonate-6-phosphate + H+ → CO2 + L-Xylulose 5-phosphate  (cytosol)
   Genes: efa:EF1129

8. Atp:L-Xylulose 1-Phosphotransferase (rxn01390_c), EC 2.7.1.5
   L-Lyxulose + ATP ⇌ L-Xylulose 1-phosphate + ADP + H+  (cytosol)
   Genes: efs:EFS1_0313

9. L-Xylulose 1-Phosphate Glycolaldehyde-Lyase (Glycerone-Phosphate-Forming) (rxn01308_c), EC 4.1.2.19
   L-Xylulose 1-phosphate ⇌ Glycerone-phosphate + Glycolaldehyde  (cytosol)
   Genes: efi:OG1RF_10321

10. D-xylose:NADP+ 1-oxidoreductase (rxn15188_c), EC 1.1.1.179
   beta-D-Xylose + NADP ⇌ D-Xylonolactone + NADPH + H+  (cytosol)
   Genes: pms:KNP414_02990 or pta:HPL003_12505 or pkb:B4V02_20495

11. D-xylose:NAD+ 1-oxidoreductase (rxn15186_c), EC 1.1.1.121
   NAD + beta-D-Xylose ⇌ NADH + H+ + D-Xylonolactone  (cytosol)
   Genes: pms:KNP414_02990

12. L-ribulose-5-phosphate 4-epimerase (rxn04082_c), EC 5.1.3.4
   L-ribulose-5-phosphate ⇌ D-Xylulose5-phosphate  (cytosol)
   Genes: ene:ENT_05550

Genes: ene:ENT_05540, ssil:SOLI23_06880, siv:SSIL_2362, efs:EFS1_0306, efa:EF1746, efa:EF3135, ene:ENT_03190, efa:EF1129, efs:EFS1_0313, pms:KNP414_02990, pta:HPL003_12505, pkb:B4V02_20495, efi:OG1RF_10321, ene:ENT_05550, lal:AT746_02835